One subsystem of AGORA2 Helicobacter pylori N6, a genome-scale metabolic model of Helicobacter pylori N6, version 2.01: 4 reactions and 3 genes.
Reactions are grouped by the subsystem they have in other AGORA2 strains.

reaction | equation | compartment | EC | gene rule | PMID
Dimethylallyltranstransferase | Dimethylallyl diphosphate + Isopentenyl diphosphate → Geranyl diphosphate + Diphosphate | cytoplasm | 2.5.1.1 | HPN6_RS01525 and unknown genes | -
Geranyltranstransferase | Geranyl diphosphate + Isopentenyl diphosphate → Farnesyl diphosphate + Diphosphate | cytoplasm | 2.5.1.10 | unknown genes and HPN6_RS01525 and unknown gene) or HPN6_RS01525 | -
Farnesyltranstransferase (Trans, Trans, Cis-Geranylgeranyl Diphosphate-Generating) | Farnesyl diphosphate + Isopentenyl diphosphate → Diphosphate + trans,trans,cis-Geranylgeranyl diphosphate | cytoplasm | 2.5.1.- | HPN6_RS02965 | -
Squalene epoxidase (nad[c]) | H+ + NADH + O2 + squalene → (S)-2,3-epoxysqualene + H2O + NAD+ | cytoplasm | - | sodB | -

Genes: HPN6_RS01525, HPN6_RS02965, sodB

Subsystem: Cholesterol metabolism